Nicotinate and nicotinamide metabolism in Blautia sp. CAG:257 (metagenomic species pangenome msp_0052)
Subsystem of Gut microbiome atlas model msp_0052, a genome-scale metabolic model of Blautia sp. CAG:257 (metagenomic species pangenome msp_0052). It holds 14 reactions.
The model file names no subsystems; reactions are grouped by the subsystem or pathway that their identifiers have in BiGG, VMH, KEGG or MetaCyc, so a group may be only a fragment of its pathway.

1. ATP:NAD+ 2'-phosphotransferase, EC 2.7.1.23
   ATP + NAD => NADP + ADP  (cytosol)

2. ATP:nicotinamide-nucleotide adenylyltransferase, EC 2.7.7.1, 2.7.7.18
   ATP + Nicotinamide ribonucleotide <=> NAD + PPi  (cytosol)

3. L-aspartate oxidase, EC 1.4.3.16
   O2 + L-Aspartate => H2O2 + H+ + Iminoaspartate  (cytosol)

4. quinolinate synthase, EC 2.5.1.72
   Glycerone-phosphate + Iminoaspartate => 2 H2O + Phosphate + H+ + Quinolinate  (cytosol)

5. Nicotinate-nucleotide:pyrophosphate phosphoribosyltransferase, EC 2.4.2.19
   CO2 + PPi + Nicotinate ribonucleotide <=> 2 H+ + PRPP + Quinolinate  (cytosol)

6. Nicotinate D-ribonucleotide:pyrophosphate phosphoribosyltransferase, EC 2.4.2.11
   PPi + Nicotinate ribonucleotide <=> H+ + PRPP + Niacin  (cytosol)

7. Nicotinate D-ribonucleoside:orthophosphate ribosyltransferase, EC 2.4.2.1
   Phosphate + Nicotinate D-ribonucleoside <=> Niacin + Ribose 1-phosphate  (cytosol)

8. N-Ribosylnicotinamide:orthophosphate ribosyltransferase, EC 2.4.2.1
   Phosphate + N-Ribosylnicotinamide <=> Nicotinamide + Ribose 1-phosphate  (cytosol)

9. N-Ribosylnicotinamide ribohydrolase, EC 3.2.2.1
   H2O + N-Ribosylnicotinamide => H+ + D-Ribose + Nicotinamide  (cytosol)

10. nicotinate:NADP+ 6-oxidoreductase (hydroxylating), EC 1.17.1.5
   NADPH + H+ + 6-Hydroxynicotinate => H2O + NADP + Niacin  (cytosol)

11. Nicotinamide-D-ribonucleotide amidohydrolase, EC 3.5.1.42
   H2O + Nicotinamide ribonucleotide => NH3 + Nicotinate ribonucleotide  (cytosol)

12. ATP:nicotinamide-nucleotide adenylyltransferase, EC 2.7.7.1, 2.7.7.18
   ATP + Nicotinate ribonucleotide <=> PPi + Deamido-NAD  (cytosol)

13. Deamido-NAD+:L-glutamine amido-ligase (AMP-forming), EC 6.3.5.1
   H2O + ATP + L-Glutamine + Deamido-NAD => NAD + PPi + AMP + L-Glutamate  (cytosol)

14. 2,3-Dimethylmalate hydro-lyase, EC 4.2.1.85
   2,3-Dimethylmalate <=> H2O + Dimethylmaleic acid  (cytosol)